Taurine and hypotaurine metabolism in Buchnera aphidicola subsp. Acyrthosiphon pisum (strain JF99)
Subsystem of Path2Models BMID000000142739, a genome-scale metabolic model of Buchnera aphidicola subsp. Acyrthosiphon pisum (strain JF99). It holds 2 reactions and 3 genes.
The model assigns no subsystems; reactions are grouped by the KEGG pathway of their KEGG reaction, so a group may be only a fragment of its pathway. Arrows are two-way because the pipeline did not curate directions.

1. ATP:acetate phosphotransferase, EC 2.7.2.1, 2.7.2.15
   acetyl phosphate(2-) + ADP <-> acetate + ATP  (intracellular)
   Genes: CWS_00915 or MetaCyc_BU175_MONOMER
   KEGG R00315

2. acetyl-CoA:phosphate acetyltransferase, EC 2.3.1.8
   CoA + acetyl phosphate(2-) <-> acetyl-CoA(4-) + phosphate  (intracellular)
   Genes: MetaCyc_BU176_MONOMER
   KEGG R00230